Organism: Saccharomyces cerevisiae S288C
Source: YMDB

Proteins
Probable 1-acyl-sn-glycerol-3-phosphate acyltransferase (SLC1, YDL052C, P33333); Glycerol-3-phosphate O-acyltransferase 1 (GPT1, YBL011W, P32784); Glycerol-3-phosphate O-acyltransferase 2 (GPT2, YKR067W, P36148); Lysophospholipid acyltransferase (ALE1, YOR175C, Q08548); CDP-diacylglycerol--glycerol-3-phosphate 3-phosphatidyltransferase (PGS1, YCL004W, P25578); Phosphatidate cytidylyltransferase (CDS1, YBR029C, P38221); Cardiolipin synthase (CRD1, YDL142C, Q07560); Lipase 5 (TGL5, YOR081C, Q12043); Lipase 4 (TGL4, YKR089C, P36165); Phosphatidylglycerophosphatase GEP4, mitochondrial (GEP4, YHR100C, P38812); Taz1p (N1NWI7); Cld1p (N1P9W4); Mitochondrial distribution and morphology protein 35 (MDM35, YKL053C-A, O60200); Mitochondrial distribution and morphology protein 10 (MDM10, YAL010C, P18409); Maintenance of mitochondrial morphology protein 1 (MMM1, YLL006W, P41800); Mitochondrial distribution and morphology protein 34 (MDM34, YGL219C, P53083); Phosphatidate cytidylyltransferase, mitochondrial (TAM41, YGR046W, P53230); Protein UPS1, mitochondrial (UPS1, YLR193C, Q05776); Lysophosphatidic acid:oleoyl-CoA acyltransferase 1 (LOA1, YPR139C, Q06508); Mitochondrial distribution and morphology protein 12 (MDM12, YOL009C, Q92328)

Metabolites
Coenzyme A; Glycerol 3-phosphate; Pyrophosphate; LPA(16:0/0:0); Cytidine triphosphate; Palmityl-CoA; Dihydroxyacetone phosphate; Cytidine monophosphate; NADPH; NADP; hexadec-2-enoyl-CoA; palmitoyl-CoA; hydron; water; phosphate; PA(16:0/16:1(9Z)); CL(16:0/20:1(11Z)/16:0/20:1(11Z)); 1-MLCL(0:0/16:0/16:0/16:0); 2-MLCL(16:0/16:0/16:0/0:0); CDP-DG(16:0/20:1(11Z)); PA(16:0/20:1(11Z)); PGP(16:0/20:1(11Z)); PG(16:0/20:1(11Z)); Glycerone phosphate

Reactions of these enzymes among the pathway's metabolites
1. PA(16:0/20:1(11Z)) + Hydrogen Ion + Cytidine triphosphate => Pyrophosphate + CDP-DG(16:0/20:1(11Z)); enzyme: Phosphatidate cytidylyltransferase (CDS1), Phosphatidate cytidylyltransferase, mitochondrial (TAM41)
2. CDP-DG(16:0/20:1(11Z)) + Glycerol 3-phosphate => PGP(16:0/20:1(11Z)) + Hydrogen Ion + Cytidine monophosphate; enzyme: CDP-diacylglycerol--glycerol-3-phosphate 3-phosphatidyltransferase (PGS1)
3. PGP(16:0/20:1(11Z)) + Water => Phosphate + PG(16:0/20:1(11Z)); enzyme: Phosphatidylglycerophosphatase GEP4, mitochondrial (GEP4)
4. PG(16:0/20:1(11Z)) + CDP-DG(16:0/20:1(11Z)) => Cytidine monophosphate + Hydrogen Ion + CL(16:0/20:1(11Z)/16:0/20:1(11Z)); enzyme: Cardiolipin synthase (CRD1)
5. CL(16:0/20:1(11Z)/16:0/20:1(11Z)) => 1-MLCL(0:0/16:0/16:0/16:0); enzyme: Cld1p (N1P9W4)
6. 2-MLCL(16:0/16:0/16:0/0:0) => CL(16:0/20:1(11Z)/16:0/20:1(11Z)); enzyme: Taz1p (N1NWI7)

Pathway: Cardiolipin Biosynthesis CL(16:0/20:1(11Z)/16:0/20:1(11Z)) (PW012626)